Citric acid cycle in Campylobacter coli 59 2
Subsystem of AGORA2 Campylobacter coli 59 2, a genome-scale metabolic model of Campylobacter coli 59 2, version 2.01. It holds 20 reactions and 21 genes.

1. succinate dehyrdogenase (SUCD4), EC 1.3.99.1
   FADH2 + Ubiquinone-8 <=> FAD + Ubiquinol-8  (cytosol)
   Genes: CCO6_RS04490 and CCO6_RS04495

2. aconitase (half-reaction A, Citrate hydro-lyase) (ACONTa), EC 4.2.1.3
   Citrate <=> cis-Aconitate + H2O  (cytosol)
   Genes: CCO6_RS05590

3. aconitase (half-reaction B, Isocitrate hydro-lyase) (ACONTb), EC 4.2.1.3
   cis-Aconitate + H2O <=> Isocitrate  (cytosol)
   Genes: CCO6_RS05590

4. Isocitrate Dehydrogenase (NADP) (ICDHy), EC 1.1.1.42
   Isocitrate + NADP+ => 2-Oxoglutarate + CO2 + NADPH  (cytosol)
   Genes: 887283.3.1238_10.peg or 887283.3.1238_10.peg

5. 2-oxoglutarate synthase (rev) (OOR2r), EC 1.2.7.3
   CO2 + Reduced ferredoxin + Succinyl-CoA <=> 2-Oxoglutarate + CoA + Oxidized ferredoxin + H+  (cytosol)
   Genes: 887283.3.1242_16.peg or 887283.3.1243_14.peg or 887283.3.1244_15.peg or 887283.3.1245_17.peg

6. Citrate Lyase (CITL), EC 4.1.3.6
   Citrate => Acetate + Oxaloacetate  (cytosol)
   Genes: CCO6_RS00240

7. citrate synthase (CS), EC 2.3.3.1, 2.3.3.16, 2.3.3.3
   Acetyl-CoA + H2O + Oxaloacetate => Citrate + CoA + H+  (cytosol)

8. Oxaloacetate synthase, reversible (OAASr), EC 2.3.3.1, 2.3.3.3, 4.1.3.7
   Citrate + CoA + H+ <=> Acetyl-CoA + H2O + Oxaloacetate  (cytosol)
   Genes: 887283.3.799.peg

9. Malate Dehydrogenase (MDH), EC 1.1.1.299, 1.1.1.37
   L-malate + NAD+ <=> H+ + NADH + Oxaloacetate  (cytosol)
   Genes: 887283.3.1239_38.peg

10. ITP oxaloacetate carboxy lyase adding ITP phosphoenolpyruvate forming, irreversible (OAACLi)
   ITP(3-) + Oxaloacetate => CO2 + IDP(3-) + Phosphoenolpyruvate  (cytosol)
   Genes: CCO6_RS05655

11. phosphoenolpyruvate carboxykinase (PPCK), EC 4.1.1.49
   ATP + Oxaloacetate => ADP + CO2 + Phosphoenolpyruvate  (cytosol)
   Genes: CCO6_RS06170

12. fumarate reductase (FRD2), EC 1.3.99.1
   Fumarate + Menaquinol 8 => Menaquinone 8 + Succinate  (cytosol)
   Genes: CCO6_RS04495 or unknown genes and FOC43_RS05420 and unknown genes or (CCO6_RS04495 and CCO6_RS04490)

13. Malate dehydrogenase (menaquinone 8 as acceptor) (MDH3), EC 1.1.5.4
   L-malate + Menaquinone 8 => Menaquinol 8 + Oxaloacetate  (cytosol)
   Genes: 887283.3.939_40.peg

14. succinate dehydrogenase (SUCD1), EC 1.3.5.2
   FAD + Succinate <=> FADH2 + Fumarate  (cytosol)
   Genes: (unknown gene and CCO6_RS04495 and CCO6_RS04490) or FOC43_RS05420

15. fumarate reductase (FRD7), EC 1.3.99.1
   Fumarate + Ubiquinol-8 => Ubiquinone-8 + Succinate  (cytosol)

16. succinate dehydrogenase (irreversible) (SUCDi), EC 1.3.5.2
   Ubiquinone-8 + Succinate => Fumarate + Ubiquinol-8  (cytosol)

17. Fumarase (FUM), EC 4.2.1.2
   Fumarate + H2O <=> L-malate  (cytosol)
   Genes: 887283.3.1500_36.peg or 887283.3.57_36.peg

18. (S)-Malate:FAD oxidoreductase, irreversible (MALFADOi)
   FAD + L-malate => FADH2 + Oxaloacetate  (cytosol)
   Genes: FOC43_RS05500 or CCO6_RS04575

19. Malate dehydrogenase (ubiquinone 8 as acceptor) (MDH2), EC 1.1.5.4
   L-malate + Ubiquinone-8 => Oxaloacetate + Ubiquinol-8  (cytosol)
   Genes: 887283.3.939_40.peg

20. succinyl-CoA synthetase (ADP-forming) (SUCOAS), EC 6.2.1.5
   ATP + CoA + Succinate <=> ADP + phosphate + Succinyl-CoA  (cytosol)
   Genes: 887283.3.1240_21.peg or 887283.3.1241_20.peg